sucrose biosynthesis I (from photosynthesis) in Bacteroides thetaiotaomicron
Subsystem of Generated by homology with MetaCyc database (JunGeng/Microbiota-D3), a genome-scale metabolic model of Bacteroides thetaiotaomicron. It holds 4 reactions and 5 genes.

1. fructose-bisphosphate aldolase;fructose-1,6-bisphosphate aldolase;D-fructose-1,6-bisphosphate D-glyceraldehyde-3-phosphate-lyase (glycerone-phosphate-forming);fructose bisphosphate aldolase;D-fructose 1,6-bisphosphate aldolase, EC 4.1.2.13
   beta-D-fructose 1,6-bisphosphate <=> glycerone phosphate + D-glyceraldehyde 3-phosphate  (system)
   Genes: NP_810019.1 or NP_810572.1

2. glyceraldehyde-3-phosphate dehydrogenase;NAD-dependent glyceraldehyde-3-phosphate dehydrogenase;NAD+-dependent glyceraldehyde-3-phosphate dehydrogenase;glyceraldehyde 3-phosphate dehydrogenase, EC 1.2.1.12
   D-glyceraldehyde 3-phosphate + NAD+ + phosphate <=> 3-phospho-D-glyceroyl-phosphate + NADH + H+  (system)
   Genes: NP_813174.1

3. phosphoglycerate kinase;3-phosphoglycerate kinase, EC 2.7.2.3
   ATP + 3-phospho-D-glycerate <=> ADP + 3-phospho-D-glyceroyl-phosphate  (system)
   Genes: NP_810585.1

4. phosphohexose isomerase;phosphoglucose isomerase;glucose-6-phosphate isomerase;Glucose-6-phosphate isomerase;glucose 6-phosphate isomerase, EC 5.3.1.9
   D-glucose-6-phosphate <=> beta-D-fructofuranose 6-phosphate  (system)
   Genes: NP_811037.1